Retinol metabolism in Lactobacillus acetotolerans
Subsystem of Lactobacillus acetotolerans strain UBA5231 (Tjmoutinho/Lactobacillus), a genome-scale metabolic model of Lactobacillus acetotolerans. It holds 4 reactions and 2 genes.
The model file names no subsystems; reactions are grouped by the subsystem or pathway that their identifiers have in BiGG, VMH, KEGG or MetaCyc, so a group may be only a fragment of its pathway.

1. Palmitoyl-CoA:retinol O-acyltransferase, EC 2.3.1.76
   Palmitoyl-CoA + Retinol <-> CoA + Retinol palmitate  (cytosol)
   Genes: 1600_._21_._peg_._148

2. Acyl-CoA:retinol O-acyltransferase, EC 2.3.1.76
   Retinol + Acyl-CoA <-> CoA + H+ + Retinyl ester  (cytosol)
   Genes: 1600_._21_._peg_._148

3. Retinol:NAD+ oxidoreductase, EC 1.1.1.1, 1.1.1.105
   NAD + Retinol <-> NADH + H+ + Retinal  (cytosol)
   Genes: 1600_._21_._peg_._275

4. Palmitoyl-CoA:retinol O-acyltransferase, EC 2.3.1.76
   Palmitoyl-CoA + 11-cis-Retinol <-> CoA + 11-cis-Retinyl palmitate  (cytosol)
   Genes: 1600_._21_._peg_._148